Beta-alanine metabolism in Homo sapiens
Subsystem of blankName (saracardoso/Metabolic_Models), a genome-scale metabolic model of Homo sapiens. It holds 13 reactions and 19 genes.

1. MAR04078, EC 1.5.3.17
   H2O + O2 + spermine → 3-amino-propanal + H2O2 + spermidine  (cytosol)
   Genes: SMOX

2. MAR04079, EC 1.2.1.3
   3-amino-propanal + H2O + NADP+ → beta-alanine + 2 H+ + NADPH  (cytosol)
   Genes: ALDH3A2 or ALDH2 or ALDH1B1 or ALDH9A1 or ALDH7A1

3. MAR04425, EC 6.3.2.11
   ATP + beta-alanine + histidine → AMP + carnosine + H+ + PPi  (cytosol)
   Genes: CARNS1
   Evidence: PMID 448355, 487087 Closed in the default model.

4. MAR04427, EC 3.4.13.3, 3.4.13.20
   carnosine + H2O → beta-alanine + histidine  (cytosol)
   Genes: CNDP2 or CNDP1
   Evidence: PMID 2334521, 4026801

5. MAR07993, EC 1.2.1.3
   3-amino-propanal + H2O + NAD+ → beta-alanine + 2 H+ + NADH  (cytosol)
   Genes: ALDH3A2 or ALDH2 or ALDH1B1 or ALDH9A1 or ALDH7A1 Closed in the default model.

6. MAR07991
   H2O + O2 + spermidine → 1,3-diaminopropane + 4-aminobutanal + H2O2  (cytosol)

7. MAR07992, EC 1.4.3.6, 1.4.3.21, 1.4.3.22
   1,3-diaminopropane + H2O + O2 → 3-amino-propanal + H+ + H2O2 + NH3  (cytosol)
   Genes: AOC1 or AOC3 or AOC2 Closed in the default model.

8. 1, 3-Diaminopropane:Oxygen Oxidoreductase (Deaminating) (MAR00039), EC 1.4.3.6
   1,3-diaminopropane + H2O + O2 → 3-amino-propanal + H2O2 + NH4+  (cytosol)
   Genes: AOC1 or AOC3 or AOC2
   Evidence: PMID 15035803, 8920635, 9653080 Closed in the default model.

9. MAR04689
   4-aminobutanal + H2O + NAD+ → 4-aminobutyrate + 2 H+ + NADH  (cytosol)
   Genes: ALDH9A1

10. MAR04174, EC 4.1.1.11, 4.1.1.15
   aspartate + H+ → beta-alanine + CO2  (cytosol)
   Genes: GAD1 or GAD2
   Evidence: PMID 10411630, 12887686, 1516767, 2878977, 6387051, 6707648 Closed in the default model.

11. MAR04330, EC 2.6.1.55, 2.6.1.19
   3-oxopropanoate + glutamate → AKG + beta-alanine  (mitochondria)
   Genes: ABAT
   Evidence: PMID 10447691, 23842, 3113494, 3132542, 4154214, 4719123, 7851425 Closed in the default model.

12. MAR04347, EC 3.5.1.6
   3-ureidopropionate + H+ + H2O → beta-alanine + CO2 + NH3  (cytosol)
   Genes: UPB1
   Evidence: PMID 10542323, 15638804, 3678231 Closed in the default model.

13. MAR04735, EC 4.2.1.17
   acrylyl-CoA + H2O ⇌ 3-hydroxypropionyl-CoA  (mitochondria)
   Genes: HADHA and EHHADH and ECHS1
   Evidence: PMID 10671535

Genes: SMOX, ALDH3A2, ALDH2, ALDH1B1, ALDH9A1, ALDH7A1, GAD1, GAD2, ABAT, UPB1, CARNS1, CNDP2, CNDP1, HADHA, EHHADH, ECHS1, AOC1, AOC3, AOC2